Sulfur cycle - Arthrobacter sp. Hiyo4
KEGG pathway arty01320
Organism: Arthrobacter sp. Hiyo4 (Prokaryotes > Bacteria > Actinomycetota > Arthrobacter)
The steps and any description are KEGG's general ones. This genome's genes are matched to them by orthology.
Class: Pathway map

Reactions:
  Sulfate => Adenylyl sulfate. ATP + Sulfate <=> Diphosphate + Adenylyl sulfate (R00529, EC 2.7.7.4). Catalysed by sulfate adenylyltransferase subunit 1: AHiyo4_38800; sulfate adenylyltransferase subunit 2: AHiyo4_38810.
  3'-Phosphoadenylyl sulfate => Sulfite. Thioredoxin + 3'-Phosphoadenylyl sulfate <=> Thioredoxin disulfide + Sulfite + Adenosine 3',5'-bisphosphate (R02021, EC 1.8.4.8). Catalysed by phosphoadenosine phosphosulfate reductase: AHiyo4_38820.
  Hydrogen sulfide => L-Cysteine. O-Acetyl-L-serine + Hydrogen sulfide <=> L-Cysteine + Acetate (R00897, EC 2.5.1.47). Catalysed by cysteine synthase: AHiyo4_28700.

Modules complete in this genome:
  Cysteine biosynthesis, serine => cysteine (M00021)
